One subsystem of AGORA2 Staphylococcus aureus M0060, a genome-scale metabolic model of Staphylococcus aureus M0060, version 2.01: 33 reactions and 33 genes.

- H2O + Salicin 6-phosphate -> 2-(Hydroxymethyl)phenol + D-Glucose 6-phosphate in the cytosol. 6-phospho-beta-glucosidase (EC 3.2.1.86), encoded by UEY_RS08205.
- D-Glucose 6-phosphate <-> beta-D-glucose 6-phosphate in the cytosol. alpha-D-Glucose 6-phosphate ketol-isomerase (EC 5.3.1.9), encoded by UEY_RS11505.
- beta-D-glucose 6-phosphate <-> D-Fructose 6-phosphate in the cytosol. beta-D-Glucose 6-phosphate ketol-isomerase (EC 5.3.1.9), encoded by UEY_RS11505.
- ATP + D-Fructose 6-phosphate -> ADP + D-Fructose 1,6-bisphosphate + H+ in the cytosol. Phosphofructokinase (EC 2.7.1.11), encoded by 1157008.3.2250_22.peg.
- D-Fructose 1,6-bisphosphate <-> Dihydroxyacetone phosphate + Glyceraldehyde 3-phosphate in the cytosol. Fructose-Bisphosphate Aldolase (EC 4.1.2.13), encoded by 1157008.3.2684_5.peg or 1157008.3.458_4.peg.
- Dihydroxyacetone phosphate <-> Glyceraldehyde 3-phosphate in the cytosol. Triose-Phosphate Isomerase (EC 5.3.1.1), encoded by 1157008.3.1298_45.peg.
- Glyceraldehyde 3-phosphate + NAD+ + phosphate <-> 3-Phospho-D-glyceroyl phosphate + H+ + NADH in the cytosol. Glyceraldehyde-3-Phosphate Dehydrogenase (EC 1.2.1.12, 1.2.1.59), no gene assigned.
- 3-Phospho-D-glyceroyl phosphate + H2O -> 3-Phospho-D-glycerate + H+ + phosphate in the cytosol. Acylphosphatase (EC 3.6.1.7), encoded by UEY_RS14685.
- 3-Phospho-D-glycerate + ATP <-> 3-Phospho-D-glyceroyl phosphate + ADP in the cytosol. Phosphoglycerate Kinase (EC 2.7.2.3), encoded by 1157008.3.1297_30.peg.
- Glyceraldehyde 3-phosphate + NADP+ + phosphate <-> 3-Phospho-D-glyceroyl phosphate + H+ + NADPH in the cytosol. D-Glyceraldehyde-3-phosphate:NADP+ oxidoreductase(phosphorylating) (EC 1.2.1.13, 1.2.1.59), encoded by 1157008.3.2239_15.peg or 1157008.3.2480_12.peg.
- D-Glycerate 2-phosphate <-> 3-Phospho-D-glycerate in the cytosol. Phosphoglycerate Mutase (EC 5.4.2.1, 5.4.2.11, 5.4.2.12), encoded by 1157008.3.1299_34.peg or 1157008.3.274_33.peg.
- D-Fructose 1,6-bisphosphate + H2O -> D-Fructose 6-phosphate + phosphate in the cytosol. Fructose-Bisphosphatase (EC 3.1.3.11), encoded by 1157008.3.367_9.peg.
- D-Glucose 6-phosphate <-> D-Fructose 6-phosphate in the cytosol. Glucose-6-Phosphate Isomerase (EC 5.3.1.9), encoded by 1157008.3.1463_27.peg.
- D-Glucose 1-phosphate <-> D-Glucose 6-phosphate in the cytosol. Phosphoglucomutase (EC 5.4.2.2, 5.4.2.5, 5.4.2.8), no gene assigned.
- H2O + Salicin 6-phosphate -> 2-(Hydroxymethyl)phenol + beta-D-glucose 6-phosphate in the cytosol. Salicin 6 phosphate glucohydrolase (EC 3.2.1.86), encoded by UEY_RS08205.
- Arbutin 6-phosphate + H2O -> D-Glucose 6-phosphate + Hydroquinone in the cytosol. Arbutin 6-phosphate glucohydrolase (EC 3.2.1.86), encoded by UEY_RS08205.
- Arbutin 6-phosphate + H2O -> beta-D-glucose 6-phosphate + Hydroquinone in the cytosol. Arbutin 6-phosphate glucohydrolase (EC 3.2.1.86), encoded by UEY_RS08205.
- Ethanol + NAD+ <-> Acetaldehyde + H+ + NADH in the cytosol. alcohol dehydrogenase (ethanol) (EC 1.1.1.1, 1.1.1.71), encoded by UEY_RS09830 or UEY_RS07625.
- Acetaldehyde + H2O + NAD+ -> Acetate + 2 H+ + NADH in the cytosol. Aldehyde Dehydrogenase (Acetaldehyde, NAD) (EC 1.2.1.3, 1.2.1.5), encoded by UEY_RS17580 or UEY_RS12985.
- Acetate + ATP + CoA -> Acetyl-CoA + AMP + Diphosphate in the cytosol. Acetyl Coenzyme A Synthetase (EC 6.2.1.1), encoded by UEY_RS16405.
- S-Acetyldihydrolipoamide + CoA <-> Acetyl-CoA + dihydrolipoamide in the cytosol. pyruvate dehydrogenase (dihydrolipoamide) reversible (EC 2.3.1.12), encoded by UEY_RS12150.
- dihydrolipoamide + NAD+ -> H+ + lipoamide + NADH in the cytosol. pyruvate dehydrogenase (dihydrolipoamide dehydrogenase) (EC 1.8.1.4), encoded by UEY_RS15405 or UEY_RS12155 or UEY_RS09775.
- Acetaldehyde + Thiamine diphosphate <-> Hydroxy ethyl Thiamin diphosphate in the cytosol. Thiamin diphosphate carboxylase, encoded by UEY_RS07820.
- D-Glyceraldehyde + H2O + NAD+ -> D-glycerate + 2 H+ + NADH in the cytosol. aldehyde dehydrogenase D glyceraldehyde NAD, encoded by UEY_RS12985 or UEY_RS17580.
- 6-Phospho-beta-D-glucosyl-(1,4)-D-glucose + H2O -> D-Glucose 6-phosphate + D-glucose in the cytosol. 6-phospho-beta-glucosidase (EC 3.2.1.86), encoded by UEY_RS08205.
- beta D-glucose <-> D-glucose in the cytosol. aldose 1-epimerase (glucose), reversible (EC 5.1.3.3), encoded by UEY_RS05130.
- ATP + D-glucose -> ADP + D-Glucose 6-phosphate + H+ in the cytosol. Hexokinase (D-Glucose:ATP) (EC 2.7.1.1, 2.7.1.2), encoded by UEY_RS15545.
- D-Glycerate 2-phosphate <-> H2O + Phosphoenolpyruvate in the cytosol. Enolase (EC 4.2.1.11), encoded by 1157008.3.1300_3.peg.
- ADP + H+ + Phosphoenolpyruvate -> ATP + Pyruvate in the cytosol. Pyruvate Kinase (EC 2.7.1.40), encoded by 1157008.3.2249_36.peg.
- L-lactate + NAD+ <-> H+ + NADH + Pyruvate in the cytosol. L-Lactate Dehydrogenase (EC 1.1.1.27), encoded by UEY_RS08080 or UEY_RS06420.
- ATP + D-Fructose 1-phosphate -> ADP + D-Fructose 1,6-bisphosphate + H+ in the cytosol. fructose-1-phosphate kinase (EC 2.7.1.56), encoded by UEY_RS10295 and UEY_RS04440.
- ATP + beta D-glucose -> ADP + beta-D-glucose 6-phosphate + H+ in the cytosol. ATPD-glucose 6-phosphotransferase (EC 2.7.1.1), encoded by UEY_RS15545.
- ATP + D-Tagatose 6-phosphate -> ADP + H+ + D-Tagatose 1,6-biphosphate in the cytosol. Phosphofructokinase (EC 2.7.1.11), encoded by (UEY_RS10295 and UEY_RS04440) or UEY_RS16235.

Subsystem: Glycolysis/gluconeogenesis